One subsystem of AGORA2 Bifidobacterium longum subsp longum 2 2B, a genome-scale metabolic model of Bifidobacterium longum subsp longum 2 2B, version 2.01: 19 reactions and 21 genes.

reaction | equation | compartment | EC | gene rule | PMID
S-Adenosyl-L-methionine:zymosterol C-methyltransferase | S-Adenosyl-L-methionine + zymosterol <=> S-Adenosyl-L-homocysteine + Fecosterol + proton | cytosol | - | WP_007053023.1 or WP_007056722.1 or HMPREF1315_RS08505 | -
S-Adenosyl-L-methionine: Cycloartenol Methyltransferase | S-Adenosyl-L-methionine + Cycloartenol <=> 24-Methylenecycloartanol + S-Adenosyl-L-homocysteine + proton | cytosol | - | WP_007053023.1 or HMPREF1315_RS08505 or WP_007056722.1 | -
S-Adenosyl-L-methionine:5,7,4-trihydroxyflavone 4-O-methyltransferase | S-Adenosyl-L-methionine + Apigenin <=> Acacetin + S-Adenosyl-L-homocysteine + proton | cytosol | - | WP_007055349.1 or HMPREF1315_RS08555 | -
UDP-glucose:1,2-diacyl-3-O-(alpha-D-glucopyranosyl)-sn-glycerol (1->2) glucosyltransferase | 1,2-Diacyl-3-O-(alpha-D-glucopyranosyl)-sn-glycerol + UDPglucose <=> 1,2-Diacyl-3-O-(alpha-D-glucopyranosyl(1->2)-O-alpha-D- glucopyranosyl)sn-glycerol + proton + UDP | cytosol | - | WP_007056738.1 | -
Deoxylimonate A-ring-lactonohydrolase | Deoxylimonate + Water <=> Deoxylimononic acid D-ring-lactone + proton | cytosol | - | WP_011068564.1 | -
hydroxycinnamoyl-CoA:anthocyanidin 3,5-diglucoside 5-O-glucoside-6-O-hydroxycinnamoyltransferase | Caffeoyl-CoA + Pelargonidin 3,5-di-beta-D-glucoside <=> Coenzyme A + proton + Pelargonidin 3-glucoside 5-caffeoylglucoside | cytosol | - | HMPREF1315_RS05165 | -
hydroxycinnamoyl-CoA:anthocyanidin 3,5-diglucoside 5-O-glucoside-6-O-hydroxycinnamoyltransferase | Caffeoyl-CoA + Delphinidin 3,5-diglucoside <=> Coenzyme A + Delphinidin 3-glucoside 5-caffoyl-glucoside + proton | cytosol | - | HMPREF1315_RS05165 | -
hydroxycinnamoyl-CoA:anthocyanidin 3,5-diglucoside 5-O-glucoside-6-O-hydroxycinnamoyltransferase | 4-coumaroyl-CoA(4-) + Pelargonidin 3,5-di-beta-D-glucoside <=> Pelargonidin 3-O-beta-D-glucoside 5-O-(6-coumaroyl-beta-D-glucoside) + Coenzyme A | cytosol | - | HMPREF1315_RS05165 | -
hydroxycinnamoyl-CoA:anthocyanidin 3,5-diglucoside 5-O-glucoside-6-O-hydroxycinnamoyltransferase | 4-coumaroyl-CoA(4-) + Delphinidin 3,5-diglucoside <=> Delphinidin 3-O-beta-D-glucoside 5-O-(6-coumaroyl-beta-D-glucoside) + Coenzyme A | cytosol | - | HMPREF1315_RS05165 | -
hydroxycinnamoyl-CoA:anthocyanidin 3,5-diglucoside 5-O-glucoside-6-O-hydroxycinnamoyltransferase | Caffeoyl-CoA + Cyanin <=> Cyanidin 3-glucoside 5-caffeoylglucoside + Coenzyme A + proton | cytosol | - | HMPREF1315_RS05165 | -
hydroxycinnamoyl-CoA:anthocyanidin 3,5-diglucoside 5-O-glucoside-6-O-hydroxycinnamoyltransferase | 4-coumaroyl-CoA(4-) + Cyanin <=> Cyanidin 3-O-beta-D-glucoside 5-O-(6-coumaroyl-beta-D-glucoside) + Coenzyme A | cytosol | - | HMPREF1315_RS05165 | -
4-Methylumbelliferyl-acetate acylhydrolase | 4-Methylumbelliferyl acetate + Water <=> Acetate + proton + Hymecromone | cytosol | - | WP_007058268.1 | -
Malonyl-CoA:anthranilate N-malonyltransferase | anthranilate + Malonyl-CoA <=> Coenzyme A + N-Malonylanthranilate | cytosol | - | WP_007052463.1 or HMPREF1315_RS02665 | -
(R)-mandelate:NAD+ 2-oxidoreductase | Nicotinamide adenine dinucleotide + (R)-Mandelate <=> Benzoylformate + proton + Nicotinamide adenine dinucleotide - reduced | cytosol | - | WP_007051614.1 or HMPREF1315_RS09480 | -
(R)-(+)-Citronellal:NAD+ Oxidoreductase | Water + Nicotinamide adenine dinucleotide + (R)-(+)-Citronellal <=> Citronellate + 2 proton + Nicotinamide adenine dinucleotide - reduced | cytosol | - | HMPREF1315_RS09480 or WP_007051614.1 | -
(S)-(-)-Citronellal:NAD+ Oxidoreductase | Water + Nicotinamide adenine dinucleotide + (S)-3,7-Dimethyloct-6-enal <=> Citronellate + 2 proton + Nicotinamide adenine dinucleotide - reduced | cytosol | - | HMPREF1315_RS09480 or WP_007051614.1 | -
UDPglucose:gibberellin 2-O-beta-D-glucosyltransferase | Gibberellin 3 + UDPglucose <=> Gibberellin 2-O-beta-D-glucoside + proton + UDP | cytosol | - | WP_007055110.1 | -
violaxanthin-neoxanthin isomerase (epoxide-opening) | Violaxanthin <=> Neoxanthin | cytosol | - | HMPREF1315_RS05155 or WP_007051596.1 or HMPREF1315_RS08460 or WP_007052680.1 or WP_007057554.1 or WP_007056275.1 or WP_007057134.1 | -
violaxanthin-neoxanthin isomerase (epoxide-opening) | 9-cis-Neoxanthin <=> 9-cis-Violaxanthin | cytosol | - | WP_007057134.1 or WP_007056275.1 or WP_007057554.1 or WP_007052680.1 or WP_007051596.1 or HMPREF1315_RS08460 or HMPREF1315_RS05155 | -

Subsystem: Flavonoid, isoflavonoid, and polyphenol metabolism